Exchange/demand reaction in Dysgonomonas gadei ATCC BAA-286
Subsystem of AGORA 1.03 Dysgonomonas gadei ATCC BAA-286, a genome-scale metabolic model of Dysgonomonas gadei ATCC BAA-286. It holds 142 reactions and 93 genes.

reaction | equation | compartment | EC | gene rule | PMID
Demand for ATP, Cytosolic | ATP + H2O -> ADP + H+ + phosphate | cytosol | - | g.3127.peg.4098 | -
DNA replication | -> DNA replication | cytosol | - | g.3127.peg.2641 and unknown genes and g.3127.peg.975 and g.3127.peg.1897 and unknown gene and g.3127.peg.169 and g.3127.peg.3961 and unknown gene and g.3127.peg.3995 and g.3127.peg.380 and g.3127.peg.749 and g.3127.peg.2061 and g.3127.peg.679 and g.3127.peg.3665 and g.3127.peg.2201 and g.3127.peg.3290 and g.3127.peg.3787 and g.3127.peg.785 and g.3127.peg.3477 and unknown gene | -
Protein biosynthesis | -> Protein biosynthesis | cytosol | - | g.3127.peg.1130 and g.3127.peg.1540 and unknown gene and g.3127.peg.1012 and g.3127.peg.658 and g.3127.peg.1369 and g.3127.peg.3765 and g.3127.peg.1322 and g.3127.peg.604 and g.3127.peg.2307 and g.3127.peg.3292 and g.3127.peg.540 and g.3127.peg.1859 and unknown genes and g.3127.peg.579 and g.3127.peg.1257 and g.3127.peg.2372 and g.3127.peg.323 and g.3127.peg.1821 and g.3127.peg.1960 and g.3127.peg.592 and g.3127.peg.756 and unknown gene and g.3127.peg.1893 and unknown gene and g.3127.peg.2620 and g.3127.peg.1436 and unknown gene and g.3127.peg.1903 and g.3127.peg.3449 and g.3127.peg.327 and g.3127.peg.2109 and g.3127.peg.3103 and g.3127.peg.1250 and g.3127.peg.1258 and g.3127.peg.1608 and g.3127.peg.2481 and g.3127.peg.1235 and g.3127.peg.3563 and g.3127.peg.1315 and g.3127.peg.1547 and unknown gene and g.3127.peg.2913 and g.3127.peg.1559 and g.3127.peg.1769 and g.3127.peg.639 and g.3127.peg.445 and g.3127.peg.1799 and g.3127.peg.1661 and unknown gene and g.3127.peg.1385 and g.3127.peg.1110 and g.3127.peg.3416 and g.3127.peg.3455 and unknown gene and g.3127.peg.1127 and g.3127.peg.1749 and g.3127.peg.1592 and g.3127.peg.1964 and g.3127.peg.1207 and g.3127.peg.3425 and g.3127.peg.3228 and g.3127.peg.1372 and g.3127.peg.1531 and g.3127.peg.1625 and g.3127.peg.1143 and g.3127.peg.61 and g.3127.peg.1029 and g.3127.peg.3589 and g.3127.peg.396 and unknown gene and g.3127.peg.1439 and g.3127.peg.2286 and g.3127.peg.3294 and g.3127.peg.298 and g.3127.peg.1300 | -
RNA transcription | -> RNA transcription | cytosol | - | g.3127.peg.2015 and g.3127.peg.3779 and g.3127.peg.1147 and g.3127.peg.1077 and g.3127.peg.3638 and g.3127.peg.617 and unknown genes and g.3127.peg.1717 and g.3127.peg.481 and unknown genes and g.3127.peg.818 | -
Boundary reactions, cytosol, leaves the system: 2-(Hydroxymethyl)phenol; 5-deoxyribose; L-homocysteine.
Boundary reactions, cytosol, both ways: 4,5-dihydroxy-2,3-pentanedione; Produced biomass.
Boundary reactions, extracellular space, both ways: 1,2-Diacyl-sn-glycerol (dioctadecanoyl, n-C18:0); (S)-propane-1,2-diol; meso-2,6-Diaminoheptanedioate; 2-Demethylmenaquinone 8; 2-Oxobutanoate; L-dopa; 4-Aminobenzoate; 4-hydroxybenzoate; 5-hydroxy-L-tryptophan; chenodeoxycholate; acetate; acetaldehyde; Adenine; Adenosine; Adenosylcobalamin; AMP; L-arabinose; Arabinotriose; L-argininium(1+); L-asparagine; L-aspartate(1-); calcium(2+); Cob(I)alamin; Cob(II)alamin; Cadmium; cellobiose; L-cysteinylglycine; Choline; Cholate; chorismate; Chloride; carbon dioxide; Co2+; cytosine; Cu2+; Cytidine; 2-deoxyadenosine; Deoxycytidine; glycochenodeoxycholate; Deoxyguanosine; Deoxyinosine; dopaminium(1+); Deoxyuridine; Fe2+; Fe3+; Formate; D-Fructose; L-fucose; D-Galactose; D-Galacturonate; glycolaldehyde; glycocholate; D-glucose; D-gluconate; D-glucuronate; L-glutamine; L-glutamate(1-); Glycine; Glycerol; glycolate; Guanosine; Guanine; proton; Hydrogen; Water; Hydrogen sulfide; Hg2+; histamium; Hypoxanthine; Indole; Inosine; potassium; (R)-lactate; Lactose; L-lysinium(1+); Maltose; D-Mannose; mannotriose (beta-1,4); Melibiose; L-methionine; magnesium; Mn2+; Menaquinone 8; Nitrogen; Sodium; Nicotinate; Nicotinamide; Ammonium; O2; octadecenoate (n-C18:1); Ornithine; Lead; L-phenylalanine; Protoheme; hydrogenphosphate; propionate; Diphosphate; L-proline; Pyridoxamine; Pyridoxal; Pyridoxine; Ubiquinone-8; Raffinose; D-ribose; L-Rhamnose; Salicin; L-serine; Siroheme; sulfate; Spermidine; serotonin(1+); starch, structure 1 (1,6-{7[1,4-Glc], 4[1,4-Glc]}); starch, structure 2 (1,6-{2[1,4-Glc], [1,4-Glc]}); Stachyose; Succinate; Sucrose; Taurine; taurocholate; taurochenodeoxycholate; Thiamin; L-threonine; Thymidine; Trehalose; L-tryptophan; tryptaminium; thiosulfate(2-); tyraminium; uracil; Uridine; L-valine; aldehydo-D-xylose; Xyluglucan, PMID:16663672, Fry SC 1989. 600 glc_D, 360 xyl_D, 108 gal, 60 fuc_L, 6 arab_L; Zinc.

Genes: g.3127.peg.4098, g.3127.peg.2641, g.3127.peg.975, g.3127.peg.1897, g.3127.peg.169, g.3127.peg.3961, g.3127.peg.3995, g.3127.peg.380, g.3127.peg.749, g.3127.peg.2061, g.3127.peg.679, g.3127.peg.3665, g.3127.peg.2201, g.3127.peg.3290, g.3127.peg.3787, g.3127.peg.785, g.3127.peg.3477, g.3127.peg.1130, g.3127.peg.1540, g.3127.peg.1012, g.3127.peg.658, g.3127.peg.1369, g.3127.peg.3765, g.3127.peg.1322, g.3127.peg.604, g.3127.peg.2307, g.3127.peg.3292, g.3127.peg.540, g.3127.peg.1859, g.3127.peg.579, g.3127.peg.1257, g.3127.peg.2372, g.3127.peg.323, g.3127.peg.1821, g.3127.peg.1960, g.3127.peg.592, g.3127.peg.756, g.3127.peg.1893, g.3127.peg.2620, g.3127.peg.1436, g.3127.peg.1903, g.3127.peg.3449, g.3127.peg.327, g.3127.peg.2109, g.3127.peg.3103, g.3127.peg.1250, g.3127.peg.1258, g.3127.peg.1608, g.3127.peg.2481, g.3127.peg.1235, g.3127.peg.3563, g.3127.peg.1315, g.3127.peg.1547, g.3127.peg.2913, g.3127.peg.1559, g.3127.peg.1769, g.3127.peg.639, g.3127.peg.445, g.3127.peg.1799, g.3127.peg.1661, g.3127.peg.1385, g.3127.peg.1110, g.3127.peg.3416, g.3127.peg.3455, g.3127.peg.1127, g.3127.peg.1749, g.3127.peg.1592, g.3127.peg.1964, g.3127.peg.1207, g.3127.peg.3425, g.3127.peg.3228, g.3127.peg.1372, g.3127.peg.1531, g.3127.peg.1625, g.3127.peg.1143, g.3127.peg.61, g.3127.peg.1029, g.3127.peg.3589, g.3127.peg.396, g.3127.peg.1439, g.3127.peg.2286, g.3127.peg.3294, g.3127.peg.298, g.3127.peg.1300, g.3127.peg.2015, g.3127.peg.3779, g.3127.peg.1147, g.3127.peg.1077, g.3127.peg.3638, g.3127.peg.617, g.3127.peg.1717, g.3127.peg.481, g.3127.peg.818